Lipopolysaccharide Biosynthesis / Recycling in an organism or community that the file does not name
Subsystem of iECO111_1330 (pascalaldo/bigg_models_data), a genome-scale metabolic model of an organism or community that the file does not name. It holds 56 reactions and 43 genes.

- core oligosaccharide lipid A [cytosol] + ATP [cytosol] + H2O [cytosol] -> core oligosaccharide lipid A [periplasm] + Phosphate [cytosol] + H+ [cytosol] + ADP [cytosol]. core oligosaccharide lipid A transport via ABC system (periplasm), encoded by ECO111_0982.
- core oligosaccharide lipid A + Undecaprenyl diphosphate -> core oligosaccharide lipid A diphosphate + Undecaprenyl phosphate in the periplasm. Lipid A core kinase (periplasm), encoded by ECO111_2893.
- ATP [cytosol] + H2O [cytosol] + core oligosaccharide lipid A diphosphate [periplasm] -> Phosphate [cytosol] + H+ [cytosol] + ADP [cytosol] + core oligosaccharide lipid A diphosphate [extracellular space]. core oligosaccharide lipid A diphosphate transport via ABC system (periplasm to extracellular), encoded by ECO111_4025 and ECO111_4026 and ECO111_4024 and ECO111_5145 and ECO111_5146.
- Undecaprenyl phosphate [periplasm] -> Undecaprenyl phosphate [cytosol]. undecaprenyl phosphate transport (cytoplasm to periplasm), no gene assigned.
- uridine 5''-diphospho-{beta}-4-deoxy-4-formamido-L-arabinose + Undecaprenyl phosphate -> undecaprenyl phosphate-4-amino-4-formyl-L-arabinose + UDP in the cytosol. undecaprenyl phosphate-L-Ara4FN transferase, encoded by ECO111_3003.
- undecaprenyl phosphate-4-amino-4-formyl-L-arabinose + H2O -> undecaprenyl phosphate-4-amino-4-deoxy-L-arabinose + Formate in the cytosol. undecaprenyl phosphate-L-Ara4FN formylase, encoded by ECO111_3006.
- undecaprenyl phosphate-4-amino-4-deoxy-L-arabinose [cytosol] -> undecaprenyl phosphate-4-amino-4-deoxy-L-arabinose [periplasm]. transport (cytoplasm to periplasm), encoded by ECO111_3008 and ECO111_3009.
- core oligosaccharide lipid A + undecaprenyl phosphate-4-amino-4-deoxy-L-arabinose -> Undecaprenyl phosphate + 4-Amino-4-deoxy-L-arabinose modified core oligosaccharide lipid A in the periplasm. 4-amino-4-deoxy-L-arabinotransferase (LPS lipid A modification, periplasmic face of membrane)), encoded by ECO111_3007.
- ATP [cytosol] + H2O [cytosol] + 4-Amino-4-deoxy-L-arabinose modified core oligosaccharide lipid A [periplasm] -> 4-Amino-4-deoxy-L-arabinose modified core oligosaccharide lipid A [extracellular space] + H+ [cytosol] + Phosphate [cytosol] + ADP [cytosol]. arabinose modified core oligosaccharide lipid A transport via ABC system (periplasm to extracellular), encoded by ECO111_4025 and ECO111_4026 and ECO111_4024 and ECO111_5145 and ECO111_5146.
- core oligosaccharide lipid A [periplasm] + ATP [cytosol] + H2O [cytosol] -> Phosphate [cytosol] + core oligosaccharide lipid A [extracellular space] + H+ [cytosol] + ADP [cytosol]. core oligosaccharide lipid A transport via ABC system (periplasm to extracellular), encoded by ECO111_4025 and ECO111_4026 and ECO111_4024 and ECO111_5145 and ECO111_5146.
- core oligosaccharide lipid A + H+ + Hexadecanoate (n-C16:0) -> hepta-acylated core oligosaccharide lipid A (E. coli) + H2O in the extracellular space. core oligosaccharide lipid A:hexadecanoate transferase (n-C16:0) (extracellular membrane), encoded by ECO111_0653.
- ATP [cytosol] + (enterobacterial common antigen)x4 core oligosaccharide lipid A [periplasm] + H2O [cytosol] -> Phosphate [cytosol] + (enterobacterial common antigen)x4 core oligosaccharide lipid A [extracellular space] + H+ [cytosol] + ADP [cytosol]. enterobacterial common antigen (x4) core oligosaccharide lipid A transport via ABC system (periplasm to extracellular), encoded by ECO111_4025 and ECO111_4026 and ECO111_4024 and ECO111_5145 and ECO111_5146.
- Undecaprenyl-diphospho N-acetylglucosamine-N-acetylmannosaminuronate-N-acetamido-4,6-dideoxy-D-galactose [cytosol] -> Undecaprenyl-diphospho N-acetylglucosamine-N-acetylmannosaminuronate-N-acetamido-4,6-dideoxy-D-galactose [periplasm]. enterobacterial common antigen transferase (flippase, cytoplasm to periplasm), encoded by ECO111_4618.
- 2 Undecaprenyl-diphospho N-acetylglucosamine-N-acetylmannosaminuronate-N-acetamido-4,6-dideoxy-D-galactose -> (enterobacterial common antigen)x2 undecaprenyl-diphosphate + H+ + Undecaprenyl diphosphate in the periplasm. enterobacterial common antigen polymerase (periplasm), encoded by ECO111_4620 and ECO111_4611.
- (enterobacterial common antigen)x2 undecaprenyl-diphosphate + Undecaprenyl-diphospho N-acetylglucosamine-N-acetylmannosaminuronate-N-acetamido-4,6-dideoxy-D-galactose -> H+ + Undecaprenyl diphosphate + (enterobacterial common antigen)x3 undecaprenyl-diphosphate in the periplasm. enterobacterial common antigen polymerase (periplasm), encoded by ECO111_4620 and ECO111_4611.
- Undecaprenyl-diphospho N-acetylglucosamine-N-acetylmannosaminuronate-N-acetamido-4,6-dideoxy-D-galactose + (enterobacterial common antigen)x3 undecaprenyl-diphosphate -> H+ + (enterobacterial common antigen)x4 undecaprenyl-diphosphate + Undecaprenyl diphosphate in the periplasm. enterobacterial common antigen polymerase (periplasm), encoded by ECO111_4620 and ECO111_4611.
- UDPglucose + inner core oligosaccharide lipid A (E coli) -> UDP + glucosyl-inner core oligosaccharide lipid A + H+ in the cytosol. glucosyltransferase I (LPS core synthesis), encoded by ECO111_4453.
- ATP [cytosol] + KDO(2)-lipid IV(A) [periplasm] + H2O [cytosol] -> Phosphate [cytosol] + H+ [cytosol] + KDO(2)-lipid IV(A) [extracellular space] + ADP [cytosol]. KDO(2)-lipid IV A transport via ABC system (periplasm to extracellular), encoded by ECO111_4025 and ECO111_4026 and ECO111_4024 and ECO111_5145 and ECO111_5146.
- H2O + Phosphoenolpyruvate + D-Arabinose 5-phosphate -> 3-Deoxy-D-manno-octulosonate 8-phosphate + Phosphate in the cytosol. 3-deoxy -D-manno-octulosonic -acid 8-phosphate synthase (EC 2.5.1.55), encoded by ECO111_1544.
- 3-Deoxy-D-manno-octulosonate 8-phosphate + H2O -> Phosphate + 3-Deoxy-D-manno-2-octulosonate in the cytosol. 3-deoxy-manno-octulosonate-8-phosphatase (EC 3.1.3.45), encoded by ECO111_4023.
- 3-Deoxy-D-manno-2-octulosonate + CTP -> Diphosphate + CMP-3-deoxy-D-manno-octulosonate in the cytosol. 3-deoxy-manno-octulosonate cytidylyltransferase (EC 2.7.7.38), encoded by ECO111_0986.
- CMP-3-deoxy-D-manno-octulosonate + 2,3,2'3'-Tetrakis(beta-hydroxymyristoyl)-D-glucosaminyl-1,6-beta-D-glucosamine 1,4'-bisphosphate -> CMP + KDO-lipid IV(A) + H+ in the cytosol. 3-deoxy-D-manno-octulosonic acid transferase (EC 2.4.99.12), encoded by ECO111_4455.
- CMP-3-deoxy-D-manno-octulosonate + KDO-lipid IV(A) -> KDO(2)-lipid IV(A) + CMP + H+ in the cytosol. 3-deoxy-D-manno-octulosonic acid transferase (EC 2.4.99.13), encoded by ECO111_4455.
- KDO(2)-lipid IV(A) + Dodecanoyl-ACP (n-C12:0ACP) -> KDO(2)-lipid IV(A) with laurate + acyl carrier protein in the cytosol. Endotoxin Synthesis (lauroyl transferase) (EC 2.3.1.241), encoded by ECO111_1331.
- UDP-N-acetyl-D-glucosamine + (R)-3-Hydroxytetradecanoyl-[acyl-carrier protein] <-> acyl carrier protein + UDP-3-O-(3-hydroxytetradecanoyl)-N-acetylglucosamine in the cytosol. UDP-N-acetylglucosamine acyltransferase (EC 2.3.1.129), encoded by ECO111_1371 and ECO111_0182.
- H2O + UDP-3-O-(3-hydroxytetradecanoyl)-N-acetylglucosamine -> UDP-3-O-(3-hydroxytetradecanoyl)-D-glucosamine + Acetate in the cytosol. UDP-3-O-acetylglucosamine deacetylase (EC 3.5.1.108), encoded by ECO111_0099.
- (R)-3-Hydroxytetradecanoyl-[acyl-carrier protein] + UDP-3-O-(3-hydroxytetradecanoyl)-D-glucosamine -> UDP-2,3-bis(3-hydroxytetradecanoyl)glucosamine + H+ + acyl carrier protein in the cytosol. UDP-3-O-(3-hydroxymyristoyl)glucosamine acyltransferase (EC 2.3.1.191), encoded by ECO111_0180.
- 2,3-Bis(3-hydroxytetradecanoyl)-beta-D-glucosaminyl 1-phosphate + UDP-2,3-bis(3-hydroxytetradecanoyl)glucosamine -> UDP + Lipid A Disaccharide + H+ in the cytosol. Lipid A disaccaride synthase (EC 2.4.1.182), encoded by ECO111_0183.
- ATP + Lipid A Disaccharide -> H+ + ADP + 2,3,2'3'-Tetrakis(beta-hydroxymyristoyl)-D-glucosaminyl-1,6-beta-D-glucosamine 1,4'-bisphosphate in the cytosol. Tetraacyldisaccharide 4'kinase (EC 2.7.1.130), encoded by ECO111_0983.
- H2O + UDP-2,3-bis(3-hydroxytetradecanoyl)glucosamine -> 2,3-Bis(3-hydroxytetradecanoyl)-beta-D-glucosaminyl 1-phosphate + UMP + 2 H+ in the cytosol. UDP-sugar hydrolase (EC 3.6.1.54), encoded by ECO111_0556.
- Myristoyl-ACP (n-C14:0ACP) + KDO(2)-lipid IV(A) with laurate -> KDO(2)-lipid (A) + acyl carrier protein in the cytosol. Endotoxin Synthesis (myristoyl transferase) (EC 2.3.1.243), encoded by ECO111_2377.
- ADP-L-glycero-D-manno-heptose + KDO(2)-lipid (A) -> heptosyl-kdo2-lipidA + H+ + ADP in the cytosol. heptosyltransferase I (LPS core synthesis) (EC 2.4), encoded by ECO111_4446.
- ADP-L-glycero-D-manno-heptose + heptosyl-kdo2-lipidA -> H+ + ADP + heptosyl-heptosyl-kdo2-lipidA in the cytosol. heptosyltransferase II (LPS core synthesis) (EC 2), encoded by ECO111_4445.
- ATP + heptosyl-heptosyl-kdo2-lipidA -> H+ + phospho-heptosyl-heptosyl-kdo2-lipidA + ADP in the cytosol. LPS heptose kinase I (LPS core synthesis), encoded by ECO111_4452.
- ADP-L-glycero-D-manno-heptose + phospho-heptosyl-heptosyl-kdo2-lipidA -> H+ + heptosyl-phospho-heptosyl-heptosyl-kdo2-lipidA + ADP in the cytosol. heptosyltransferase III (LPS core synthesis), encoded by ECO111_4454.
- H2O [cytosol] + ATP [cytosol] + KDO(2)-lipid (A) [cytosol] -> KDO(2)-lipid (A) [periplasm] + H+ [cytosol] + Phosphate [cytosol] + ADP [cytosol]. lipid A transport via ABC system (periplasm), encoded by ECO111_0982.
- ATP [cytosol] + KDO(2)-lipid (A) [periplasm] + H2O [cytosol] -> ADP [cytosol] + Phosphate [cytosol] + H+ [cytosol] + KDO(2)-lipid (A) [extracellular space]. lipid A transport via ABC system (periplasm to extracellular), encoded by ECO111_4025 and ECO111_4026 and ECO111_4024 and ECO111_5145 and ECO111_5146.
- H+ + Hexadecanoate (n-C16:0) + KDO(2)-lipid (A) -> hepta-acylated KDO(2)-lipid (A) + H2O in the extracellular space. Lipid A:hexadecanoate transferase (n-C16:0) (extracellular membrane), encoded by ECO111_0653.
- KDO(2)-lipid (A) + phosphatidylethanolamine (dihexadec-9enoyl, n-C16:1) -> 1,2-Diacyl-sn-glycerol (dihexadec-9-enoyl, n-C16:1) + phosphoethanolamine KDO(2)-lipid (A) in the periplasm. phosphoethanolamine transferase (c-C16:1), encoded by ECO111_4361.
- ATP [cytosol] + phosphoethanolamine KDO(2)-lipid (A) [periplasm] + H2O [cytosol] -> Phosphate [cytosol] + H+ [cytosol] + phosphoethanolamine KDO(2)-lipid (A) [extracellular space] + ADP [cytosol]. phosphoethanolamine lipid A transport via ABC system (periplasm to extracellular), encoded by ECO111_4025 and ECO111_4026 and ECO111_4024 and ECO111_5145 and ECO111_5146.
- KDO(2)-lipid (A) + phosphatidylethanolamine (dioctadec-11-enoyl, n-C18:1) -> phosphoethanolamine KDO(2)-lipid (A) + 1,2-Diacyl-sn-glycerol (dioctadec-11-enoyl, n-C18:1) in the periplasm. phosphoethanolamine transferase (c-C16:1), encoded by ECO111_4361.
- KDO(2)-lipid IV(A) + cis-hexadec-9-enoyl-[acyl-carrier protein] (n-C16:1) -> KDO(2)-lipid IV(A) with palmitoleoyl + acyl carrier protein in the cytosol. Endotoxin Synthesis (palmitoleoyl ACP), encoded by ECO111_3114.
- Myristoyl-ACP (n-C14:0ACP) + KDO(2)-lipid IV(A) with palmitoleoyl -> cold adapted KDO(2)-lipid (A) + acyl carrier protein in the cytosol. Endotoxin Synthesis (myristoyl transferase), encoded by ECO111_2377.
- ATP [cytosol] + cold adapted KDO(2)-lipid (A) [cytosol] + H2O [cytosol] -> Phosphate [cytosol] + H+ [cytosol] + cold adapted KDO(2)-lipid (A) [periplasm] + ADP [cytosol]. lipid (cold) A transport via ABC system (periplasm), encoded by ECO111_0982.
- ATP [cytosol] + cold adapted KDO(2)-lipid (A) [periplasm] + H2O [cytosol] -> cold adapted KDO(2)-lipid (A) [extracellular space] + Phosphate [cytosol] + H+ [cytosol] + ADP [cytosol]. cold lipid A transport via ABC system (periplasm to extracellular), encoded by ECO111_4025 and ECO111_4026 and ECO111_4024 and ECO111_5145 and ECO111_5146.
- H2O [cytosol] + ATP [cytosol] + (O16 antigen)x4 core oligosaccharide lipid A [periplasm] -> H+ [cytosol] + Phosphate [cytosol] + ADP [cytosol] + (O16 antigen)x4 core oligosaccharide lipid A [extracellular space]. O16 antigen (x4) core oligosaccharide lipid A transport via ABC system (periplasm to extracellular), encoded by ECO111_4025 and ECO111_4026 and ECO111_4024 and ECO111_5145 and ECO111_5146.
- rhamanosyl-N-acetylglucosamyl-undecaprenyl diphosphate + Acetyl-CoA -> O-acetyl-rhamanosyl-N-acetylglucosamyl-undecaprenyl diphosphate + Coenzyme A in the cytosol. rhamanosyl-N-acetylglucosamyl-undecaprenyl diphosphate O-acetyltransferase (LPS O16 antigen biosynthesis), encoded by wbbJ.
- UDPglucose + galactofuranosyl-glucosyl-O-acetyl-rhamanosyl-N-acetylglucosamyl-undecaprenyl diphosphate -> UDP + O16 antigen undecaprenyl diphosphate + H+ in the cytosol. glucosyltransferase II (LPS O16 antigen biosynthesis), no gene assigned.
- Sedoheptulose 7-phosphate -> D-Glycero-D-manno-heptose 7-phosphate in the cytosol. sedoheptulose 7-phosphate isomerase (EC 5.3.1.28), encoded by ECO111_0244.
- ATP + D-Glycero-D-manno-heptose 7-phosphate -> H+ + D-Glycero-D-manno-heptose 1,7-bisphosphate + ADP in the cytosol. D-glycero-D-manno-heptose 7-phosphate kinase, encoded by ECO111_3875.
- H2O + D-Glycero-D-manno-heptose 1,7-bisphosphate -> D-Glycero-D-manno-heptose 1-phosphate + Phosphate in the cytosol. D-glycero-D-manno-heptose 1,7-bisphosphate phosphatase, encoded by ECO111_0203.
- ATP + D-Glycero-D-manno-heptose 1-phosphate + H+ -> ADP-D-glycero-D-manno-heptose + Diphosphate in the cytosol. D-glycero-D-manno-hepose 1-phosphate adenyltransferase (EC 2.7.7.70), encoded by ECO111_3875.
- ADP-D-glycero-D-manno-heptose -> ADP-L-glycero-D-manno-heptose in the cytosol. ADP-D-glycero-D-manno-heptose epimerase (EC 5.1.3.20), encoded by ECO111_4444.
- Nicotinamide adenine dinucleotide + UDP-D-glucuronate -> Nicotinamide adenine dinucleotide - reduced + CO2 + UDP-4-keto-pyranose in the cytosol. UDP-glucuronate C-4'' decarboxylase (EC 1.1.1.305), encoded by arnA.
- L-Glutamate + UDP-4-keto-pyranose <-> uridine 5''-diphospho-{beta}-4-deoxy-4-amino-L-arabinose + 2-Oxoglutarate in the cytosol. UDP-4''-ketopentose:UDP-4-amino-4-deoxy-L-arabinose aminotransferase (EC 2.6.1.87), encoded by ECO111_3002.
- uridine 5''-diphospho-{beta}-4-deoxy-4-amino-L-arabinose + 10-Formyltetrahydrofolate -> uridine 5''-diphospho-{beta}-4-deoxy-4-formamido-L-arabinose + H+ + 5,6,7,8-Tetrahydrofolate in the cytosol. UDP-L-Ara4N formyltransferase (EC 2.1.2.13), encoded by arnA.